One subsystem of rm_C_griseus (natJimenez/eukaryo_methods), a genome-scale metabolic model of an organism or community that the file does not name: 3 reactions and 11 genes.
The model file names no subsystems; reactions are grouped by the subsystem or pathway that their identifiers have in BiGG, VMH, KEGG or MetaCyc, so a group may be only a fragment of its pathway.

- ATP + Glucopyranose -> ADP + D-glucopyranose-6-phosphate + H+ in the system. glucokinase;D-glucopyranose 6-kinase;hexokinase;ATP:D-glucose 6-phosphotransferase;alpha-D-glucopyranose 6-kinase (EC 2.7.1.1, 2.7.1.2), encoded by EGV93783.1 or EGV93784.1 or EGV96340.1 or EGV96489.1 or EGW02420.1 or EGW08626.1.
- D-glucopyranose-6-phosphate -> 1D-myo-inositol 3-monophosphate in the system. inositol-1-phosphate synthase;1L-inositol 1-phosphate synthase;myo-inositol-3-monophosphate synthase;inositol-3-phosphate synthase (EC 5.5.1.4), encoded by EGV97439.1.
- 1D-myo-inositol 3-monophosphate + H2O -> myo-inositol + phosphate in the system. myo-inositol-3-phosphate monophosphatase;inositol monopohsphatase;inositol-1(or 4)-monophosphatase;inositol monophosphatase;myo-inositol 3-phosphate monophosphatase (EC 3.1.3.25), encoded by EGV92069.1 or EGV92540.1 or EGV95817.1 or EGW00716.1.

Subsystem: Streptomycin biosynthesis